Folate biosynthesis in Saccharomyces cerevisiae S288C
Subsystem of Model Exported from COBRA Toolbox (hongzhonglu/yeast_GEM_multi_omics_analysis), a genome-scale metabolic model of Saccharomyces cerevisiae S288C. It holds 11 reactions and 10 genes.

1. 4-amino-4-deoxychorismate synthase
   chorismate + L-glutamine → 4-amino-4-deoxychorismate + L-glutamate  (cytoplasm)
   Genes: ABZ1

2. 4-aminobenzoate synthase
   4-amino-4-deoxychorismate → 4-aminobenzoate + H+ + pyruvate  (cytoplasm)
   Genes: ABZ2

3. dihydrofolate synthase
   7,8-dihydropteroate + ATP + L-glutamate → ADP + dihydrofolic acid + H+ + phosphate  (cytoplasm)
   Genes: FOL3
   Note: MetaNetX ID curated (PR #220)

4. dihydrofolate reductase
   dihydrofolic acid + H+ + NADPH → NADP(+) + THF  (cytoplasm)
   Genes: DFR1

5. tetrahydrofolate:L-glutamate gamma-ligase (ADP-forming)
   ATP + L-glutamate + THF ⇌ 5,6,7,8-tetrahydrofolyl-L-glutamic acid + ADP + H+ + phosphate  (cytoplasm)
   Genes: RMA1 or MET7
   Note: MetaNetX ID curated (PR #220)

6. dihydroneopterin aldolase
   7,8-dihydroneopterin → 2-amino-6-(hydroxymethyl)-7,8-dihydropteridin-4-ol + glycolaldehyde  (cytoplasm)
   Genes: FOL1

7. dihydropteroate synthase
   2-amino-6-(hydroxymethyl)-7,8-dihydropteridin-4-ol + 4-aminobenzoate → 7,8-dihydropteroate + H2O  (cytoplasm)
   Genes: FOL1
   Note: MetaNetX ID curated (PR #220)

8. GTP cyclohydrolase I
   GTP + H2O → 7,8-dihydroneopterin 3'-triphosphate + formate + H+  (cytoplasm)
   Genes: FOL2

9. alkaline phosphatase (dihydroneopterin)
   7,8-dihydroneopterin 3'-triphosphate + 3 H2O → 7,8-dihydroneopterin + 2 H+ + 3 phosphate  (cytoplasm)
   Genes: PHO8
   Note: MetaNetX ID curated (PR #220)

10. dihydroneopterin triphosphate pyrophosphatase
   7,8-dihydroneopterin 3'-triphosphate + H2O → 7,8-dihydroneopterin 3'-phosphate + diphosphate + H+  (cytoplasm)

11. dihydroneopterin monophosphate dephosphorylase
   7,8-dihydroneopterin 3'-phosphate + H2O → 7,8-dihydroneopterin + phosphate  (cytoplasm)
   Genes: GET3
   Note: MetaNetX ID curated (PR #220)